One subsystem of Path2Models BMID000000142559, a genome-scale metabolic model of Clostridium acidurici (strain ATCC 7906 / DSM 604 / KCTC 5404 / 9a): 11 reactions and 5 genes.
The model assigns no subsystems; reactions are grouped by the KEGG pathway of their KEGG reaction, so a group may be only a fragment of its pathway. Arrows are two-way because the pipeline did not curate directions.

reaction | equation | compartment | EC | gene rule | PMID
L-Normetanephrine:oxygen oxidoreductase (deaminating) (copper-containing) | H2O + dioxygen + L-Normetanephrine <=> NH4(+) + 3-methoxy-4-hydroxyphenylglycolaldehyde + hydrogen peroxide | intracellular | 1.4.3.4 | Curi_c01640 | -
L-Metanephrine:oxygen oxidoreductase (deaminating) (flavin-containing) | H(+) + H2O + dioxygen + Metanephrine <=> H(+) + 3-methoxy-4-hydroxyphenylglycolaldehyde + hydrogen peroxide + methylammonium | intracellular | 1.4.3.4 | Curi_c01640 | -
4-[(1R)-1-Hydroxy-2-(methylamino)ethyl]-1,2-benzenediol:oxygen oxidoreductase(deaminating)(flavin-containing) | H2O + R-adrenaline + dioxygen <=> 3,4-dihydroxymandelaldehyde + hydrogen peroxide + methylammonium | intracellular | 1.4.3.4 | Curi_c01640 | -
4-[(1R)-2-Amino-1-hydroxyethyl]-1,2-benzenediol:oxygen oxidoreductase(deaminating)(flavin-containing) | H(+) + H2O + dioxygen + noradrenaline <=> H(+) + NH4(+) + 3,4-dihydroxymandelaldehyde + hydrogen peroxide | intracellular | 1.4.3.4 | Curi_c01640 | -
3,4-dihydroxyphenylethyleneglycol:NAD+ oxidoreductase | 3,4-dihydroxyphenylethyleneglycol + NAD(+) <=> H(+) + NADH(2-) + 3,4-dihydroxymandelaldehyde | intracellular | 1.1.1.1 | Curi_c26880 | -
4-(2-Aminoethyl)-1,2-benzenediol:oxygen oxidoreductase(deaminating)(flavin-containing) | H2O + dopamine + dioxygen <=> 3,4-dihydroxyphenylacetaldehyde + NH4(+) + hydrogen peroxide | intracellular | 1.4.3.21, 1.4.3.4, 1.4.3.6, 1.4.9.2 | Curi_c01640 | -
3-Methoxytyramine:oxygen oxidoreductase (deaminating) (copper-containing) | H2O + 3-methoxytyramine + dioxygen <=> NH4(+) + hydrogen peroxide + (4-hydroxy-3-methoxyphenyl)acetaldehyde | intracellular | 1.4.3.4 | Curi_c01640 | -
Tyramine:oxygen oxidoreductase(deaminating)(flavin-containing) | H2O + dioxygen + tyramine <=> NH4(+) + hydrogen peroxide + (4-hydroxyphenyl)acetaldehyde | intracellular | 1.4.3.21, 1.4.3.22, 1.4.3.4, 1.4.3.6, 1.4.9.2 | Curi_c01640 | -
L-Tyrosine:oxygen oxidoreductase (deaminating) | H(+) + H2O + dioxygen + L-tyrosine zwitterion <=> H(+) + NH4(+) + 3-(4-hydroxyphenyl)pyruvate + hydrogen peroxide | intracellular | 1.4.3.2 | Curi_c15360 or Curi_c23220 or Curi_c28650 | -
L-tyrosine:2-oxoglutarate aminotransferase | 2-oxoglutarate + L-tyrosine zwitterion <=> 3-(4-hydroxyphenyl)pyruvate + L-glutamate | intracellular | 2.6.1.1, 2.6.1.5, 2.6.1.57, 2.6.1.9 | Curi_c15360 or Curi_c23220 or Curi_c28650 | -
L-tyrosine:pyruvate aminotransferase | pyruvate + L-tyrosine zwitterion <=> 3-(4-hydroxyphenyl)pyruvate + L-alanine zwitterion | intracellular | 2.6.1.58 | Curi_c15360 or Curi_c23220 or Curi_c28650 | -

Genes: Curi_c01640, Curi_c26880, Curi_c15360, Curi_c23220, Curi_c28650

Subsystem: Tyrosine metabolism